Fatty acid synthesis in Escherichia coli KTE86
Subsystem of AGORA2 Escherichia coli KTE86, a genome-scale metabolic model of Escherichia coli KTE86, version 2.01. It holds 133 reactions and 14 genes.

1. 10-methyl-trans-undec-2-enoyl-ACPNAD+ oxidoreductase (A-specific), EC 1.3.1.9
   10-methyl-trans-undec-2-enoyl-ACP + H+ + NADH => 10-methyl-undecanoyl-ACP + NAD+  (cytosol)
   Genes: A1W5_RS13840

2. 10-methyl-undecanoyl-ACPmalonyl-[acyl-carrier-protein] C-acyltransferase (decarboxylating), EC 2.3.1.41
   10-methyl-undecanoyl-ACP + H+ + Malonyl-[acyl-carrier protein] => 12-methyl-3-oxo-tridecanoyl-ACP + acyl carrier protein + CO2  (cytosol)
   Genes: A1W5_RS15000 and A1W5_RS15020

3. 12-methyl-3-oxo-tridecanoyl-ACPNADP+ oxidoreductase, EC 1.1.1.100
   12-methyl-3-oxo-tridecanoyl-ACP + H+ + NADPH <=> 12-methyl-3-hydroxy-tridecanoyl-ACP + NADP+  (cytosol)
   Genes: A1W5_RS15010 or A1W5_RS16110

4. Fatty-acyl-ACP synthase (n-C14:0ACP), reversed
   acyl carrier protein + CO2 + H2O + Myristoyl-ACP (n-C14:0ACP) + 2 NADP+ => Dodecanoyl-ACP (n-C12:0ACP) + 3 H+ + Malonyl-[acyl-carrier protein] + 2 NADPH  (cytosol)

5. 3-oxoacyl-[acyl-carrier-protein] synthase (n-C14:0), EC 2.3.1.41
   Dodecanoyl-ACP (n-C12:0ACP) + H+ + Malonyl-[acyl-carrier protein] => 3-Oxotetradecanoyl-[acyl-carrier protein] + acyl carrier protein + CO2  (cytosol)
   Genes: (A1W5_RS15020 and A1W5_RS15000) or A1W5_RS08795

6. 3-oxoacyl-[acyl-carrier-protein] reductase (n-C14:0), EC 1.1.1.100
   3-Oxotetradecanoyl-[acyl-carrier protein] + H+ + NADPH <=> (R)-3-Hydroxytetradecanoyl-[acyl-carrier protein] + NADP+  (cytosol)
   Genes: A1W5_RS15010 or A1W5_RS16110

7. 3-hydroxyacyl-[acyl-carrier-protein] dehydratase (n-C14:0), EC 4.2.1.59
   (R)-3-Hydroxytetradecanoyl-[acyl-carrier protein] => H2O + trans-Tetradec-2-enoyl-[acyl-carrier protein]  (cytosol)

8. enoyl-[acyl-carrier-protein] reductase (NADH) (n-C14:0), EC 1.3.1.9
   H+ + NADH + trans-Tetradec-2-enoyl-[acyl-carrier protein] => Myristoyl-ACP (n-C14:0ACP) + NAD+  (cytosol)
   Genes: A1W5_RS13840

9. 3-oxoacyl-[acyl-carrier-protein] synthase (n-C16:0), EC 2.3.1.41
   H+ + Malonyl-[acyl-carrier protein] + Myristoyl-ACP (n-C14:0ACP) => 3-Oxohexadecanoyl-[acyl-carrier protein] + acyl carrier protein + CO2  (cytosol)
   Genes: (A1W5_RS15020 and A1W5_RS15000) or A1W5_RS08795

10. 3-oxoacyl-[acyl-carrier-protein] reductase (n-C16:0), EC 1.1.1.100
   3-Oxohexadecanoyl-[acyl-carrier protein] + H+ + NADPH <=> R-3-hydroxypalmitoyl-[acyl-carrier protein] + NADP+  (cytosol)
   Genes: A1W5_RS16110 or A1W5_RS15010

11. 3-hydroxyacyl-[acyl-carrier-protein] dehydratase (n-C16:0), EC 4.2.1.59
   R-3-hydroxypalmitoyl-[acyl-carrier protein] => H2O + trans-Hexadec-2-enoyl-[acyl-carrier protein]  (cytosol)

12. enoyl-[acyl-carrier-protein] reductase (NADH) (n-C16:0), EC 1.3.1.9
   H+ + NADH + trans-Hexadec-2-enoyl-[acyl-carrier protein] => NAD+ + Palmitoyl-ACP (n-C16:0ACP)  (cytosol)
   Genes: A1W5_RS13840

13. 3-oxoacyl-[acyl-carrier-protein] synthase (n-C18:0), EC 2.3.1.41
   H+ + Malonyl-[acyl-carrier protein] + Palmitoyl-ACP (n-C16:0ACP) => 3-Oxooctadecanoyl-[acyl-carrier protein] + acyl carrier protein + CO2  (cytosol)
   Genes: A1W5_RS15020 and A1W5_RS15000

14. 3-oxoacyl-[acyl-carrier-protein] reductase (n-C18:0), EC 1.1.1.100
   3-Oxooctadecanoyl-[acyl-carrier protein] + H+ + NADPH <=> (R)-3-Hydroxyoctadecanoyl-[acyl-carrier protein] + NADP+  (cytosol)
   Genes: A1W5_RS15010 or A1W5_RS16110

15. 3-hydroxyacyl-[acyl-carrier-protein] dehydratase (n-C18:0), EC 4.2.1.59
   (R)-3-Hydroxyoctadecanoyl-[acyl-carrier protein] => H2O + trans-octadec-2-enoyl-[acyl-carrier protein]  (cytosol)

16. enoyl-[acyl-carrier-protein] reductase (NADH) (n-C18:0), EC 1.3.1.9
   H+ + NADH + trans-octadec-2-enoyl-[acyl-carrier protein] => NAD+ + Octadecanoyl-ACP (n-C18:0ACP)  (cytosol)
   Genes: A1W5_RS13840

17. 3-oxoacyl-[acyl-carrier-protein] synthase (n-C10:0), EC 2.3.1.41
   H+ + Malonyl-[acyl-carrier protein] + Octanoyl-ACP (n-C8:0ACP) => 3-Oxodecanoyl-[acyl-carrier protein] + acyl carrier protein + CO2  (cytosol)
   Genes: (A1W5_RS15000 and A1W5_RS15020) or A1W5_RS08795

18. 3-oxoacyl-[acyl-carrier-protein] reductase (n-C10:0), EC 1.1.1.100
   3-Oxodecanoyl-[acyl-carrier protein] + H+ + NADPH <=> (R)-3-Hydroxydecanoyl-[acyl-carrier protein] + NADP+  (cytosol)
   Genes: A1W5_RS15010 or A1W5_RS16110

19. 3-hydroxyacyl-[acyl-carrier-protein] dehydratase (n-C10:0), EC 4.2.1.59
   (R)-3-Hydroxydecanoyl-[acyl-carrier protein] => H2O + trans-Dec-2-enoyl-[acyl-carrier protein]  (cytosol)

20. enoyl-[acyl-carrier-protein] reductase (NADH) (n-C10:0), EC 1.3.1.9
   H+ + NADH + trans-Dec-2-enoyl-[acyl-carrier protein] => Decanoyl-ACP (n-C10:0ACP) + NAD+  (cytosol)
   Genes: A1W5_RS13840

21. 3-oxoacyl-[acyl-carrier-protein] synthase (n-C12:0), EC 2.3.1.41
   Decanoyl-ACP (n-C10:0ACP) + H+ + Malonyl-[acyl-carrier protein] => 3-Oxododecanoyl-[acyl-carrier protein] + acyl carrier protein + CO2  (cytosol)
   Genes: (A1W5_RS15000 and A1W5_RS15020) or A1W5_RS08795

22. 3-oxoacyl-[acyl-carrier-protein] reductase (n-C12:0), EC 1.1.1.100
   3-Oxododecanoyl-[acyl-carrier protein] + H+ + NADPH <=> (R)-3-Hydroxydodecanoyl-[acyl-carrier protein] + NADP+  (cytosol)
   Genes: A1W5_RS15010 or A1W5_RS16110

23. 3-hydroxyacyl-[acyl-carrier-protein] dehydratase (n-C12:0), EC 4.2.1.59
   (R)-3-Hydroxydodecanoyl-[acyl-carrier protein] => H2O + trans-Dodec-2-enoyl-[acyl-carrier protein]  (cytosol)

24. enoyl-[acyl-carrier-protein] reductase (NADH) (n-C12:0), EC 1.3.1.9
   H+ + NADH + trans-Dodec-2-enoyl-[acyl-carrier protein] => Dodecanoyl-ACP (n-C12:0ACP) + NAD+  (cytosol)
   Genes: A1W5_RS13840

25. 10-methyl-dodecanoyl-ACPmalonyl-[acyl-carrier-protein] C-acyltransferase (decarboxylating), EC 2.3.1.41
   10-methyl-dodecanoyl-ACP + H+ + Malonyl-[acyl-carrier protein] => 12-methyl-3-oxo-tetra-decanoyl-ACP + acyl carrier protein + CO2  (cytosol)
   Genes: A1W5_RS15020 and A1W5_RS15000

26. 12-methyl-3-oxo-tetra-decanoyl-ACPNADP+ oxidoreductase, EC 1.1.1.100
   12-methyl-3-oxo-tetra-decanoyl-ACP + H+ + NADPH <=> 12-methyl-3-hydroxy-tetra-decanoyl-ACP + NADP+  (cytosol)
   Genes: A1W5_RS16110 or A1W5_RS15010

27. 12-methyl-3-hydroxy-tetra-decanoyl-ACP hydro-lyase, EC 4.2.1.59
   12-methyl-3-hydroxy-tetra-decanoyl-ACP => 12-methyl-trans-tetra-dec-2-enoyl-ACP + H2O  (cytosol)

28. 12-methyl-trans-tetra-dec-2-enoyl-ACPNAD+ oxidoreductase (A-specific), EC 1.3.1.9
   12-methyl-trans-tetra-dec-2-enoyl-ACP + H+ + NADH => 12-methyl-tetra-decanoyl-ACP + NAD+  (cytosol)
   Genes: A1W5_RS13840

29. 12-methyl-tetra-decanoyl-ACPmalonyl-[acyl-carrier-protein] C-acyltransferase (decarboxylating), EC 2.3.1.41
   12-methyl-tetra-decanoyl-ACP + H+ + Malonyl-[acyl-carrier protein] => 14-methyl-3-oxo-hexa-decanoyl-ACP + acyl carrier protein + CO2  (cytosol)
   Genes: A1W5_RS15000 and A1W5_RS15020

30. 14-methyl-3-oxo-hexa-decanoyl-ACPNADP+ oxidoreductase, EC 1.1.1.100
   14-methyl-3-oxo-hexa-decanoyl-ACP + H+ + NADPH <=> 14-methyl-3-hydroxy-hexa-decanoyl-ACP + NADP+  (cytosol)
   Genes: A1W5_RS15010 or A1W5_RS16110

31. 14-methyl-3-hydroxy-hexa-decanoyl-ACP hydro-lyase, EC 4.2.1.59
   14-methyl-3-hydroxy-hexa-decanoyl-ACP => 14-methyl-trans-hexa-dec-2-enoyl-ACP + H2O  (cytosol)

32. 14-methyl-trans-hexa-dec-2-enoyl-ACPNAD+ oxidoreductase (A-specific), EC 1.3.1.9
   14-methyl-trans-hexa-dec-2-enoyl-ACP + H+ + NADH => 14-methyl-hexa-decanoyl-ACP + NAD+  (cytosol)
   Genes: A1W5_RS13840

33. 11-methyl-dodecanoyl-ACPmalonyl-[acyl-carrier-protein] C-acyltransferase (decarboxylating), EC 2.3.1.41
   11-methyl-dodecanoyl-ACP + H+ + Malonyl-[acyl-carrier protein] => 13-methyl-3-oxo-tetra-decanoyl-ACP + acyl carrier protein + CO2  (cytosol)
   Genes: A1W5_RS15020 and A1W5_RS15000

34. 13-methyl-3-oxo-tetra-decanoyl-ACPNADP+ oxidoreductase, EC 1.1.1.100
   13-methyl-3-oxo-tetra-decanoyl-ACP + H+ + NADPH <=> 13-methyl-3-hydroxy-tetra-decanoyl-ACP + NADP+  (cytosol)
   Genes: A1W5_RS16110 or A1W5_RS15010

35. 13-methyl-3-hydroxy-tetra-decanoyl-ACP hydro-lyase, EC 4.2.1.59
   13-methyl-3-hydroxy-tetra-decanoyl-ACP => 13-methyl-trans-tetra-dec-2-enoyl-ACP + H2O  (cytosol)

36. 13-methyl-trans-tetra-dec-2-enoyl-ACPNAD+ oxidoreductase (A-specific), EC 1.3.1.9
   13-methyl-trans-tetra-dec-2-enoyl-ACP + H+ + NADH => 13-methyl-tetra-decanoyl-ACP + NAD+  (cytosol)
   Genes: A1W5_RS13840

37. 13-methyl-tetra-decanoyl-ACPmalonyl-[acyl-carrier-protein] C-acyltransferase (decarboxylating), EC 2.3.1.41
   13-methyl-tetra-decanoyl-ACP + H+ + Malonyl-[acyl-carrier protein] => 15-methyl-3-oxo-hexa-decanoyl-ACP + acyl carrier protein + CO2  (cytosol)
   Genes: A1W5_RS15000 and A1W5_RS15020

38. 15-methyl-3-oxo-hexa-decanoyl-ACPNADP+ oxidoreductase, EC 1.1.1.100
   15-methyl-3-oxo-hexa-decanoyl-ACP + H+ + NADPH <=> 15-methyl-3-hydroxy-hexa-decanoyl-ACP + NADP+  (cytosol)
   Genes: A1W5_RS16110 or A1W5_RS15010

39. 15-methyl-3-hydroxy-hexa-decanoyl-ACP hydro-lyase, EC 4.2.1.59
   15-methyl-3-hydroxy-hexa-decanoyl-ACP => 15-methyl-trans-hexa-dec-2-enoyl-ACP + H2O  (cytosol)

40. 15-methyl-trans-hexa-dec-2-enoyl-ACPNAD+ oxidoreductase (A-specific), EC 1.3.1.9
   15-methyl-trans-hexa-dec-2-enoyl-ACP + H+ + NADH => 15-methyl-hexa-decanoyl-ACP + NAD+  (cytosol)
   Genes: A1W5_RS13840

41. 12-methyl-tridecanoyl-ACPmalonyl-[acyl-carrier-protein] C-acyltransferase (decarboxylating), EC 2.3.1.41
   12-methyl-tridecanoyl-ACP + H+ + Malonyl-[acyl-carrier protein] => 14-methyl-3-oxo-pentadecanoyl-ACP + acyl carrier protein + CO2  (cytosol)
   Genes: A1W5_RS15020 and A1W5_RS15000

42. 14-methyl-3-oxo-pentadecanoyl-ACPNADP+ oxidoreductase, EC 1.1.1.100
   14-methyl-3-oxo-pentadecanoyl-ACP + H+ + NADPH <=> 14-methyl-3-hydroxy-pentadecanoyl-ACP + NADP+  (cytosol)
   Genes: A1W5_RS16110 or A1W5_RS15010

43. 2-methylpropionyl-ACPmalonyl-[acyl-carrier-protein] C-acyltransferase (decarboxylating), EC 2.3.1.41
   2-methylpropionyl-ACP,isobutyryl-ACP + H+ + Malonyl-[acyl-carrier protein] => 4-methyl-3-oxo-pentanoyl-ACP + acyl carrier protein + CO2  (cytosol)
   Genes: A1W5_RS15020 and A1W5_RS15000

44. 4-methyl-3-oxo-pentanoyl-ACPNADP+ oxidoreductase, EC 1.1.1.100
   4-methyl-3-oxo-pentanoyl-ACP + H+ + NADPH <=> 4-methyl-3-hydroxy-pentanoyl-ACP + NADP+  (cytosol)
   Genes: A1W5_RS16110 or A1W5_RS15010

45. 3-methylbutanoyl-ACPmalonyl-[acyl-carrier-protein] C-acyltransferase (decarboxylating), EC 2.3.1.41
   3-methylbutanoyl-ACP,isovaleryl-ACP + H+ + Malonyl-[acyl-carrier protein] => 5-methyl-3-oxo-hexanoyl-ACP + acyl carrier protein + CO2  (cytosol)
   Genes: A1W5_RS15020 and A1W5_RS15000

46. 5-methyl-3-oxo-hexanoyl-ACPNADP+ oxidoreductase, EC 1.1.1.100
   5-methyl-3-oxo-hexanoyl-ACP + H+ + NADPH <=> 5-methyl-3-hydroxy-hexanoyl-ACP + NADP+  (cytosol)
   Genes: A1W5_RS15010 or A1W5_RS16110

47. 5-methyl-3-hydroxy-hexanoyl-ACP hydro-lyase, EC 4.2.1.59
   5-methyl-3-hydroxy-hexanoyl-ACP => 5-methyl-trans-hex-2-enoyl-ACP + H2O  (cytosol)

48. 5-methyl-trans-hex-2-enoyl-ACPNAD+ oxidoreductase (A-specific), EC 1.3.1.9
   5-methyl-trans-hex-2-enoyl-ACP + H+ + NADH => 5-methyl-hexanoyl-ACP + NAD+  (cytosol)
   Genes: A1W5_RS13840

49. 5-methyl-hexanoyl-ACPmalonyl-[acyl-carrier-protein] C-acyltransferase (decarboxylating), EC 2.3.1.41
   5-methyl-hexanoyl-ACP + H+ + Malonyl-[acyl-carrier protein] => 7-methyl-3-oxo-octanoyl-ACP + acyl carrier protein + CO2  (cytosol)
   Genes: A1W5_RS15020 and A1W5_RS15000

50. 7-methyl-3-oxo-octanoyl-ACPNADP+ oxidoreductase, EC 1.1.1.100
   7-methyl-3-oxo-octanoyl-ACP + H+ + NADPH <=> 7-methyl-3-hydroxy-octanoyl-ACP + NADP+  (cytosol)
   Genes: A1W5_RS15010 or A1W5_RS16110

51. 7-methyl-3-hydroxy-octanoyl-ACP hydro-lyase, EC 4.2.1.59
   7-methyl-3-hydroxy-octanoyl-ACP => 7-methyl-trans-oct-2-enoyl-ACP + H2O  (cytosol)

52. 7-methyl-trans-oct-2-enoyl-ACPNAD+ oxidoreductase (A-specific), EC 1.3.1.9
   7-methyl-trans-oct-2-enoyl-ACP + H+ + NADH => 7-methyl-octanoyl-ACP + NAD+  (cytosol)
   Genes: A1W5_RS13840

53. 7-methyl-octanoyl-ACPmalonyl-[acyl-carrier-protein] C-acyltransferase (decarboxylating), EC 2.3.1.41
   7-methyl-octanoyl-ACP + H+ + Malonyl-[acyl-carrier protein] => 9-methyl-3-oxo-decanoyl-ACP + acyl carrier protein + CO2  (cytosol)
   Genes: A1W5_RS15020 and A1W5_RS15000

54. 9-methyl-3-oxo-decanoyl-ACPNADP+ oxidoreductase, EC 1.1.1.100
   9-methyl-3-oxo-decanoyl-ACP + H+ + NADPH <=> 9-methyl-3-hydroxy-decanoyl-ACP + NADP+  (cytosol)
   Genes: A1W5_RS15010 or A1W5_RS16110

55. 9-methyl-3-hydroxy-decanoyl-ACP hydro-lyase, EC 4.2.1.59
   9-methyl-3-hydroxy-decanoyl-ACP => 9-methyl-trans-dec-2-enoyl-ACP + H2O  (cytosol)

56. 9-methyl-trans-dec-2-enoyl-ACPNAD+ oxidoreductase (A-specific), EC 1.3.1.9
   9-methyl-trans-dec-2-enoyl-ACP + H+ + NADH => 9-methyl-decanoyl-ACP + NAD+  (cytosol)
   Genes: A1W5_RS13840

57. 9-methyl-decanoyl-ACPmalonyl-[acyl-carrier-protein] C-acyltransferase (decarboxylating), EC 2.3.1.41
   9-methyl-decanoyl-ACP + H+ + Malonyl-[acyl-carrier protein] => 11-methyl-3-oxo-dodecanoyl-ACP + acyl carrier protein + CO2  (cytosol)
   Genes: A1W5_RS15020 and A1W5_RS15000

58. 11-methyl-3-oxo-dodecanoyl-ACPNADP+ oxidoreductase, EC 1.1.1.100
   11-methyl-3-oxo-dodecanoyl-ACP + H+ + NADPH <=> 11-methyl-3-hydroxy-dodecanoyl-ACP + NADP+  (cytosol)
   Genes: A1W5_RS15010 or A1W5_RS16110

59. 11-methyl-3-hydroxy-dodecanoyl-ACP hydro-lyase, EC 4.2.1.59
   11-methyl-3-hydroxy-dodecanoyl-ACP => 11-methyl-trans-dodec-2-enoyl-ACP + H2O  (cytosol)

60. 11-methyl-trans-dodec-2-enoyl-ACPNAD+ oxidoreductase (A-specific), EC 1.3.1.9
   11-methyl-trans-dodec-2-enoyl-ACP + H+ + NADH => 11-methyl-dodecanoyl-ACP + NAD+  (cytosol)
   Genes: A1W5_RS13840

61. 4-methyl-3-oxo-hexanoyl-ACPmalonyl-[acyl-carrier-protein] C-acyltransferase (decarboxylating), EC 2.3.1.41
   2-methylbutanoyl-ACP,2-methylbutyryl-ACP + H+ + Malonyl-[acyl-carrier protein] => 4-methyl-3-oxo-hexanoyl-ACP + acyl carrier protein + CO2  (cytosol)
   Genes: A1W5_RS15000 and A1W5_RS15020

62. 4-methyl-3-oxo-hexanoyl-ACPNADP+ oxidoreductase, EC 1.1.1.100
   4-methyl-3-oxo-hexanoyl-ACP + H+ + NADPH <=> 4-methyl-3-hydroxy-hexanoyl-ACP + NADP+  (cytosol)
   Genes: A1W5_RS15010 or A1W5_RS16110

63. 4-methyl-3-hydroxy-hexanoyl-ACP hydro-lyase, EC 4.2.1.59
   4-methyl-3-hydroxy-hexanoyl-ACP => 4-methyl-trans-hex-2-enoyl-ACP + H2O  (cytosol)

64. 4-methyl-trans-hex-2-enoyl-ACPNAD+ oxidoreductase (A-specific), EC 1.3.1.9
   4-methyl-trans-hex-2-enoyl-ACP + H+ + NADH => 4-methyl-hexanoyl-ACP + NAD+  (cytosol)
   Genes: A1W5_RS13840

65. 4-methyl-hexanoyl-ACPmalonyl-[acyl-carrier-protein] C-acyltransferase (decarboxylating), EC 2.3.1.41
   4-methyl-hexanoyl-ACP + H+ + Malonyl-[acyl-carrier protein] => 6-methyl-3-oxo-octanoyl-ACP + acyl carrier protein + CO2  (cytosol)
   Genes: A1W5_RS15020 and A1W5_RS15000

66. 6-methyl-3-oxo-octanoyl-ACPNADP+ oxidoreductase, EC 1.1.1.100
   6-methyl-3-oxo-octanoyl-ACP + H+ + NADPH <=> 6-methyl-3-hydroxy-octanoyl-ACP + NADP+  (cytosol)
   Genes: A1W5_RS16110 or A1W5_RS15010

67. 6-methyl-3-hydroxy-octanoyl-ACP hydro-lyase, EC 4.2.1.59
   6-methyl-3-hydroxy-octanoyl-ACP => 6-methyl-trans-oct-2-enoyl-ACP + H2O  (cytosol)

68. 6-methyl-trans-oct-2-enoyl-ACPNAD+ oxidoreductase (A-specific), EC 1.3.1.9
   6-methyl-trans-oct-2-enoyl-ACP + H+ + NADH => 6-methyl-octanoyl-ACP + NAD+  (cytosol)
   Genes: A1W5_RS13840

69. 6-methyl-octanoyl-ACPmalonyl-[acyl-carrier-protein] C-acyltransferase (decarboxylating), EC 2.3.1.41
   6-methyl-octanoyl-ACP + H+ + Malonyl-[acyl-carrier protein] => 8-methyl-3-oxo-decanoyl-ACP + acyl carrier protein + CO2  (cytosol)
   Genes: A1W5_RS15020 and A1W5_RS15000

70. 8-methyl-3-oxo-decanoyl-ACPNADP+ oxidoreductase, EC 1.1.1.100
   8-methyl-3-oxo-decanoyl-ACP + H+ + NADPH <=> 8-methyl-3-hydroxy-decanoyl-ACP + NADP+  (cytosol)
   Genes: A1W5_RS15010 or A1W5_RS16110

71. 8-methyl-3-hydroxy-decanoyl-ACP hydro-lyase, EC 4.2.1.59
   8-methyl-3-hydroxy-decanoyl-ACP => 8-methyl-trans-dec-2-enoyl-ACP + H2O  (cytosol)

72. 8-methyl-trans-dec-2-enoyl-ACPNAD+ oxidoreductase (A-specific), EC 1.3.1.9
   8-methyl-trans-dec-2-enoyl-ACP + H+ + NADH => 8-methyl-decanoyl-ACP + NAD+  (cytosol)
   Genes: A1W5_RS13840

73. 8-methyl-decanoyl-ACPmalonyl-[acyl-carrier-protein] C-acyltransferase (decarboxylating), EC 2.3.1.41
   8-methyl-decanoyl-ACP + H+ + Malonyl-[acyl-carrier protein] => 10-methyl-3-oxo-dodecanoyl-ACP + acyl carrier protein + CO2  (cytosol)
   Genes: A1W5_RS15000 and A1W5_RS15020

74. 10-methyl-3-oxo-dodecanoyl-ACPNADP+ oxidoreductase, EC 1.1.1.100
   10-methyl-3-oxo-dodecanoyl-ACP + H+ + NADPH <=> 10-methyl-3-hydroxy-dodecanoyl-ACP + NADP+  (cytosol)
   Genes: A1W5_RS15010 or A1W5_RS16110

75. 10-methyl-3-hydroxy-dodecanoyl-ACP hydro-lyase, EC 4.2.1.59
   10-methyl-3-hydroxy-dodecanoyl-ACP => 10-methyl-trans-dodec-2-enoyl-ACP + H2O  (cytosol)

76. 10-methyl-trans-dodec-2-enoyl-ACPNAD+ oxidoreductase (A-specific), EC 1.3.1.9
   10-methyl-trans-dodec-2-enoyl-ACP + H+ + NADH => 10-methyl-dodecanoyl-ACP + NAD+  (cytosol)
   Genes: A1W5_RS13840

77. 4-methyl-pentanoyl-ACPmalonyl-[acyl-carrier-protein] C-acyltransferase (decarboxylating), EC 2.3.1.41
   4-methyl-pentanoyl-ACP + H+ + Malonyl-[acyl-carrier protein] => 6-methyl-3-oxo-heptanoyl-ACP + acyl carrier protein + CO2  (cytosol)
   Genes: A1W5_RS15000 and A1W5_RS15020

78. 6-methyl-3-oxo-heptanoyl-ACPNADP+ oxidoreductase, EC 1.1.1.100
   6-methyl-3-oxo-heptanoyl-ACP + H+ + NADPH <=> 6-methyl-3-hydroxy-heptanoyl-ACP + NADP+  (cytosol)
   Genes: A1W5_RS15010 or A1W5_RS16110

79. 3-oxoacyl-[acyl-carrier-protein] synthase (n-C6:0), EC 2.3.1.41
   Butyryl-ACP (n-C4:0ACP) + H+ + Malonyl-[acyl-carrier protein] => 3-Oxohexanoyl-[acyl-carrier protein] + acyl carrier protein + CO2  (cytosol)
   Genes: (A1W5_RS15000 and A1W5_RS15020) or A1W5_RS08795

80. 3-oxoacyl-[acyl-carrier-protein] reductase (n-C6:0), EC 1.1.1.100
   3-Oxohexanoyl-[acyl-carrier protein] + H+ + NADPH <=> (R)-3-Hydroxyhexanoyl-[acyl-carrier protein] + NADP+  (cytosol)
   Genes: A1W5_RS16110 or A1W5_RS15010

81. 3-hydroxyacyl-[acyl-carrier-protein] dehydratase (n-C6:0), EC 4.2.1.59
   (R)-3-Hydroxyhexanoyl-[acyl-carrier protein] => H2O + trans-Hex-2-enoyl-[acyl-carrier protein]  (cytosol)

82. enoyl-[acyl-carrier-protein] reductase (NADH) (n-C6:0), EC 1.3.1.9
   H+ + NADH + trans-Hex-2-enoyl-[acyl-carrier protein] => Hexanoyl-ACP (n-C6:0ACP) + NAD+  (cytosol)
   Genes: A1W5_RS13840

83. 3-oxoacyl-[acyl-carrier-protein] synthase (n-C8:0), EC 2.3.1.41
   H+ + Hexanoyl-ACP (n-C6:0ACP) + Malonyl-[acyl-carrier protein] => 3-Oxooctanoyl-[acyl-carrier protein] + acyl carrier protein + CO2  (cytosol)
   Genes: (A1W5_RS15000 and A1W5_RS15020) or A1W5_RS08795

84. 3-oxoacyl-[acyl-carrier-protein] reductase (n-C8:0), EC 1.1.1.100
   3-Oxooctanoyl-[acyl-carrier protein] + H+ + NADPH <=> (R)-3-Hydroxyoctanoyl-[acyl-carrier protein] + NADP+  (cytosol)
   Genes: A1W5_RS16110 or A1W5_RS15010

85. 3-hydroxyacyl-[acyl-carrier-protein] dehydratase (n-C8:0), EC 4.2.1.59
   (R)-3-Hydroxyoctanoyl-[acyl-carrier protein] => H2O + trans-Oct-2-enoyl-[acyl-carrier protein]  (cytosol)

86. enoyl-[acyl-carrier-protein] reductase (NADH) (n-C8:0), EC 1.3.1.9
   H+ + NADH + trans-Oct-2-enoyl-[acyl-carrier protein] => NAD+ + Octanoyl-ACP (n-C8:0ACP)  (cytosol)
   Genes: A1W5_RS13840

87. 6-methyl-heptanoyl-ACPmalonyl-[acyl-carrier-protein] C-acyltransferase (decarboxylating), EC 2.3.1.41
   6-methyl-heptanoyl-ACP + H+ + Malonyl-[acyl-carrier protein] => 8-methyl-3-oxo-nonanoyl-ACP + acyl carrier protein + CO2  (cytosol)
   Genes: A1W5_RS15020 and A1W5_RS15000

88. 8-methyl-3-oxo-nonanoyl-ACPNADP+ oxidoreductase, EC 1.1.1.100
   8-methyl-3-oxo-nonanoyl-ACP + H+ + NADPH <=> 8-methyl-3-hydroxy-nonanoyl-ACP + NADP+  (cytosol)
   Genes: A1W5_RS15010 or A1W5_RS16110

89. 8-methyl-nonanoyl-ACPmalonyl-[acyl-carrier-protein] C-acyltransferase (decarboxylating), EC 2.3.1.41
   8-methyl-nonanoyl-ACP + H+ + Malonyl-[acyl-carrier protein] => 10-methyl-3-oxo-undecanoyl-ACP + acyl carrier protein + CO2  (cytosol)
   Genes: A1W5_RS15020 and A1W5_RS15000

90. 10-methyl-3-oxo-undecanoyl-ACPNADP+ oxidoreductase, EC 1.1.1.100
   10-methyl-3-oxo-undecanoyl-ACP + H+ + NADPH <=> 10-methyl-3-hydroxy-undecanoyl-ACP + NADP+  (cytosol)
   Genes: A1W5_RS15010 or A1W5_RS16110

91. beta-ketoacyl-ACP synthase, EC 2.3.1.41
   Acetyl-ACP + H+ + Malonyl-[acyl-carrier protein] => acyl carrier protein + Acetoacetyl-ACP + CO2  (cytosol)
   Genes: (A1W5_RS15000 and A1W5_RS15020) or A1W5_RS08795

92. 3-oxoacyl-[acyl-carrier-protein] reductase (n-C4:0), EC 1.1.1.100
   Acetoacetyl-ACP + H+ + NADPH <=> (3R)-3-Hydroxyacyl-[acyl-carrier protein] + NADP+  (cytosol)
   Genes: A1W5_RS15010 or A1W5_RS16110

93. 3-hydroxyacyl-[acyl-carrier-protein] dehydratase (n-C4:0), EC 4.2.1.59
   (3R)-3-Hydroxyacyl-[acyl-carrier protein] => But-2-enoyl-[acyl-carrier protein] + H2O  (cytosol)

94. enoyl-[acyl-carrier-protein] reductase (NADH) (n-C4:0), EC 1.3.1.9
   But-2-enoyl-[acyl-carrier protein] + H+ + NADH => Butyryl-ACP (n-C4:0ACP) + NAD+  (cytosol)
   Genes: A1W5_RS13840

95. 12-methyl-trans-tridec-2-enoyl-ACPNAD+ oxidoreductase (A-specific), EC 1.3.1.9
   12-methyl-trans-tridec-2-enoyl-ACP + H+ + NADH => 12-methyl-tridecanoyl-ACP + NAD+  (cytosol)
   Genes: A1W5_RS13840

96. 14-methyl-trans-pentadec-2-enoyl-ACPNAD+ oxidoreductase (A-specific), EC 1.3.1.9
   14-methyl-trans-pentadec-2-enoyl-ACP + H+ + NADH => 14-methyl-pentadecanoyl-ACP + NAD+  (cytosol)
   Genes: A1W5_RS13840

97. 4-methyl-trans-pent-2-enoyl-ACPNAD+ oxidoreductase (A-specific), EC 1.3.1.9
   4-methyl-trans-pent-2-enoyl-ACP + H+ + NADH => 4-methyl-pentanoyl-ACP + NAD+  (cytosol)
   Genes: A1W5_RS13840

98. 6-methyl-trans-hept-2-enoyl-ACPNAD+ oxidoreductase (A-specific), EC 1.3.1.9
   6-methyl-trans-hept-2-enoyl-ACP + H+ + NADH => 6-methyl-heptanoyl-ACP + NAD+  (cytosol)
   Genes: A1W5_RS13840

99. 8-methyl-trans-non-2-enoyl-ACPNAD+ oxidoreductase (A-specific), EC 1.3.1.9
   8-methyl-trans-non-2-enoyl-ACP + H+ + NADH => 8-methyl-nonanoyl-ACP + NAD+  (cytosol)
   Genes: A1W5_RS13840

100. 3-hydroxyacyl-CoA dehydratase (3-hydroxyisobutyryl-CoA), EC 4.2.1.17
   2-Methylprop-2-enoyl-CoA + H2O => (S)-3-Hydroxyisobutyryl-CoA  (cytosol)
   Genes: WP_001519183.1 or A1W5_RS08710 or A1W5_RS00615

101. 3-hydroxyacyl-CoA ((R)-3-hydroxybutanoyl-CoA), EC 4.2.1.55
   (R)-3-hydroxybutanoyl-CoA(4-) <=> crotonoyl-CoA(4-) + H2O  (cytosol)
   Genes: A1W5_RS16120

102. 3-hydroxyacyl-CoA dehydratase (3-hydroxybutanoyl-CoA), EC 4.2.1.17
   (S)-3-hydroxybutanoyl-CoA(4-) <=> crotonoyl-CoA(4-) + H2O  (cytosol)
   Genes: A1W5_RS00615 or WP_001519183.1 or A1W5_RS08710

103. 2-Methylprop-2-enoyl-CoA (2-Methylbut-2-enoyl-CoA), EC 4.2.1.17
   2-methylcrotonoyl-CoA(4-) + H2O <=> (2S,3S)-3-hydroxy-2-methylbutanoyl-CoA(4-)  (cytosol)
   Genes: WP_001519183.1 or A1W5_RS08710 or A1W5_RS00615

104. 3-hydroxyacyl-CoA dehydrogenase (2-Methylacetoacetyl-CoA), EC 1.1.1.35
   (2S,3S)-3-hydroxy-2-methylbutanoyl-CoA(4-) + NAD+ <=> 2-methylacetoacetyl-CoA(4-) + H+ + NADH  (cytosol)
   Genes: (unknown gene and (A1W5_RS00615 or A1W5_RS08710)) or (A1W5_RS00615 or A1W5_RS08710)

105. Fatty-Acid- Coenzyme A Ligase (Tetradecanoate), EC 6.2.1.3
   ATP + CoA + tetradecanoate (n-C14:0) => AMP + Diphosphate + Tetradecanoyl-CoA (n-C14:0CoA)  (cytosol)
   Genes: A1W5_RS11725 or WP_001295492.1

106. C160 Fatty Acid Activation, EC 6.2.1.3
   ATP + CoA + Hexadecanoate (n-C16:0) => AMP + Palmitoyl-CoA (n-C16:0CoA) + Diphosphate  (cytosol)
   Genes: A1W5_RS11725 or WP_001295492.1

107. Fatty-Acid- Coenzyme A Ligase (Hexadecenoate)
   ATP + CoA + Hexadecenoate (n-C16:1) <=> AMP + Hexadecenoyl-CoA (n-C16:1CoA) + Diphosphate  (cytosol)
   Genes: A1W5_RS11725 or WP_001295492.1

108. C180 Fatty Acid Activation, EC 6.2.1.3
   ATP + CoA + octadecanoate (n-C18:0) => AMP + Diphosphate + Stearoyl-CoA (n-C18:0CoA)  (cytosol)
   Genes: WP_001295492.1 or A1W5_RS11725

109. C181 Fatty Acid Activation, EC 6.2.1.3
   ATP + CoA + octadecenoate (n-C18:1) => AMP + Octadecenoyl-CoA (n-C18:1CoA) + Diphosphate  (cytosol)
   Genes: WP_001295492.1 or A1W5_RS11725

110. fatty-acid--CoA ligase (ANTEISO15), EC 6.2.1.3
   ATP + CoA + Fatty acid (Anteiso-C15:0) <=> fa4coa,Anteiso-C15:0 CoA Anteisopentadecanoyl-CoA + AMP + Diphosphate  (cytosol)
   Genes: A1W5_RS11725 or WP_001295492.1

111. fatty-acid--CoA ligase (ANTEISO17), EC 6.2.1.3
   ATP + CoA + Fatty acid (Anteiso-C17:0) <=> fa12coa,Anteiso-C17:0 CoA Anteisoheptadecanoyl-CoA + AMP + Diphosphate  (cytosol)
   Genes: A1W5_RS11725 or WP_001295492.1

112. fatty-acid--CoA ligase (ISO14), EC 6.2.1.3
   ATP + CoA + Fatty acid (Iso-C14:0) <=> AMP + fa1coa,Iso-C14:0 CoA Isotetradecanoyl-CoA + Diphosphate  (cytosol)
   Genes: WP_001295492.1 or A1W5_RS11725

113. fatty-acid--CoA ligase (ISO15), EC 6.2.1.3
   ATP + CoA + Fatty acid (Iso-C15:0) <=> AMP + fa3coa,Iso-C15:0 CoA Isopentadecanoyl-CoA + Diphosphate  (cytosol)
   Genes: A1W5_RS11725 or WP_001295492.1

114. fatty-acid--CoA ligase (ISO16), EC 6.2.1.3
   ATP + CoA + Fatty acid (iso-C16:0) <=> AMP + fa6coa,Iso-C16:0 CoA Isohexadecanoyl-CoA + Diphosphate  (cytosol)
   Genes: WP_001295492.1 or A1W5_RS11725

115. fatty-acid--CoA ligase (ISO17), EC 6.2.1.3
   ATP + CoA + Fatty acid (Iso-C17:0) <=> AMP + fa11coa, Iso-C17:0 CoA Isoheptadecanoyl-CoA + Diphosphate  (cytosol)
   Genes: WP_001295492.1 or A1W5_RS11725

116. 3-hydroxyacyl-CoA dehydrogenase (acetoacetyl-CoA), EC 1.1.1.35
   Acetoacetyl-CoA + H+ + NADH <=> (S)-3-hydroxybutanoyl-CoA(4-) + NAD+  (cytosol)
   Genes: (unknown gene and (A1W5_RS00615 or A1W5_RS08710)) or (A1W5_RS00615 or A1W5_RS08710)

117. 3-hydroxyacyl-CoA dehydrogenase (3-oxohexanoyl-CoA), EC 1.1.1.35
   3-Oxohexanoyl-CoA + H+ + NADH <=> (S)-3-Hydroxyhexanoyl-CoA + NAD+  (cytosol)
   Genes: (unknown gene and (A1W5_RS08710 or A1W5_RS00615)) or (A1W5_RS00615 or A1W5_RS08710)

118. 3-hydroxyacyl-CoA dehydrogenase (3-oxooctanoyl-CoA), EC 1.1.1.35
   3-Oxooctanoyl-CoA + H+ + NADH <=> (S)-3-Hydroxyoctanoyl-CoA + NAD+  (cytosol)
   Genes: ((A1W5_RS08710 or A1W5_RS00615) and unknown gene) or (A1W5_RS08710 or A1W5_RS00615)

119. 3-hydroxyacyl-CoA dehydratase (3-hydroxyoctanoyl-CoA), EC 4.2.1.17
   (S)-3-Hydroxyoctanoyl-CoA <=> H2O + trans-Oct-2-enoyl-CoA  (cytosol)
   Genes: A1W5_RS00615 or WP_001519183.1 or A1W5_RS08710

120. 3-hydroxyacyl-CoA dehydrogenase (3-oxodecanoyl-CoA), EC 1.1.1.35
   3-Oxodecanoyl-CoA + H+ + NADH <=> (S)-3-Hydroxydecanoyl-CoA + NAD+  (cytosol)
   Genes: ((A1W5_RS08710 or A1W5_RS00615) and unknown gene) or (A1W5_RS08710 or A1W5_RS00615)

121. 3-hydroxyacyl-CoA dehydratase (3-hydroxydecanoyl-CoA), EC 4.2.1.17
   (S)-3-Hydroxydecanoyl-CoA <=> trans-Dec-2-enoyl-CoA + H2O  (cytosol)
   Genes: A1W5_RS00615 or A1W5_RS08710 or WP_001519183.1

122. 3-hydroxyacyl-CoA dehydrogenase (3-oxododecanoyl-CoA), EC 1.1.1.35
   3-Oxododecanoyl-CoA + H+ + NADH <=> (S)-3-Hydroxydodecanoyl-CoA + NAD+  (cytosol)
   Genes: ((A1W5_RS08710 or A1W5_RS00615) and unknown gene) or (A1W5_RS08710 or A1W5_RS00615)

123. 3-hydroxyacyl-CoA dehydratase (3-hydroxydodecanoyl-CoA), EC 4.2.1.17
   (S)-3-Hydroxydodecanoyl-CoA <=> trans-Dodec-2-enoyl-CoA + H2O  (cytosol)
   Genes: A1W5_RS08710 or WP_001519183.1 or A1W5_RS00615

124. 3-hydroxyacyl-CoA dehydrogenase (3-oxotetradecanoyl-CoA), EC 1.1.1.35
   3-Oxotetradecanoyl-CoA + H+ + NADH <=> (S)-3-Hydroxytetradecanoyl-CoA + NAD+  (cytosol)
   Genes: (unknown gene and (A1W5_RS08710 or A1W5_RS00615)) or (A1W5_RS08710 or A1W5_RS00615)

125. 3-hydroxyacyl-CoA dehydratase (3-hydroxytetradecanoyl-CoA), EC 4.2.1.17
   (S)-3-Hydroxytetradecanoyl-CoA <=> H2O + trans-Tetradec-2-enoyl-CoA  (cytosol)
   Genes: A1W5_RS00615 or A1W5_RS08710 or WP_001519183.1

126. 3-hydroxyacyl-CoA dehydrogenase (3-oxohexadecanoyl-CoA), EC 1.1.1.35
   3-oxopalmitoyl-CoA(4-) + H+ + NADH <=> (S)-3-Hydroxyhexadecanoyl-CoA + NAD+  (cytosol)
   Genes: (unknown gene and (A1W5_RS00615 or A1W5_RS08710)) or (A1W5_RS00615 or A1W5_RS08710)

127. 3-hydroxyacyl-CoA dehydratase (3-hydroxyhexadecanoyl-CoA), EC 4.2.1.17
   (S)-3-Hydroxyhexadecanoyl-CoA <=> H2O + trans-Hexadec-2-enoyl-CoA  (cytosol)
   Genes: A1W5_RS00615 or A1W5_RS08710 or WP_001519183.1

128. 3-hydroxyadipyl-CoA dehydrogenase (NADH), EC 1.1.1.35
   (3S)-3-Hydroxyadipyl-CoA + NAD+ => H+ + NADH + 3-Oxoadipyl-CoA  (cytosol)
   Genes: (unknown gene and (A1W5_RS00615 or A1W5_RS08710)) or (A1W5_RS08710 or A1W5_RS00615)

129. Palmitoyl Coenzyme A Hydrolase
   docosanoylcoa + H2O <=> CoA + Behenic acid + H+  (cytosol)
   Genes: A1W5_RS20760 or A1W5_RS09620

130. Palmitoyl Coenzyme A Hydrolase, EC 3.1.2.2
   H2O + tetracosanoyl-CoA (n-C24:0CoA) <=> CoA + H+ + lignocerate  (cytosol)
   Genes: A1W5_RS09620 or A1W5_RS20760

131. RE3237
   H2O + nervonyl coenzyme A <=> CoA + H+ + nervonate  (cytosol)
   Genes: A1W5_RS20760 or A1W5_RS09620

132. RE3238
   11-cis-eicosenoyl-CoA + H2O <=> Eicosenoic acid + CoA + H+  (cytosol)
   Genes: A1W5_RS20760 or A1W5_RS09620

133. RE3239
   cis-13-docosenoyl-CoA + H2O <=> CoA + docosenoic acid (C22:1) + H+  (cytosol)
   Genes: A1W5_RS20760 or A1W5_RS09620

Genes: A1W5_RS15010, A1W5_RS16110, A1W5_RS15000, A1W5_RS15020, A1W5_RS08795, A1W5_RS13840, A1W5_RS00615, WP_001519183.1, A1W5_RS08710, A1W5_RS16120, A1W5_RS11725, WP_001295492.1, A1W5_RS20760, A1W5_RS09620